AGORA 1.03 Clostridium methylpentosum R2, DSM 5476: Fatty acid synthesis
Organism: Clostridium methylpentosum R2, DSM 5476
80 reactions and 6 genes.

- H+ + Malonyl-[acyl-carrier protein] + Octanoyl-ACP (n-C8:0ACP) => 3-Oxodecanoyl-[acyl-carrier protein] + acyl carrier protein + CO2 in the cytosol. 3-oxoacyl-[acyl-carrier-protein] synthase (n-C10:0) (EC 2.3.1.86), encoded by 537013.3.peg.386 and 537013.3.peg.387 and 537013.3.peg.390.
- 3-Oxodecanoyl-[acyl-carrier protein] + H+ + NADPH <=> (R)-3-Hydroxydecanoyl-[acyl-carrier protein] + NADP+ in the cytosol. 3-oxoacyl-[acyl-carrier-protein] reductase (n-C10:0) (EC 1.1.1.100, 2.3.1.-, 2.3.1.85), encoded by 537013.3.peg.2375 or 537013.3.peg.389.
- (R)-3-Hydroxydecanoyl-[acyl-carrier protein] => H2O + trans-Dec-2-enoyl-[acyl-carrier protein] in the cytosol. 3-hydroxyacyl-[acyl-carrier-protein] dehydratase (n-C10:0) (EC 2.3.1.-, 2.3.1.85, 2.3.1.86), encoded by 537013.3.peg.392.
- acyl carrier protein + ATP + laurate => AMP + Dodecanoyl-ACP (n-C12:0ACP) + Diphosphate in the cytosol. acyl-[acyl-carrier-protein] synthetase  (n-C12:0) (EC 6.2.1.), no gene assigned.
- Dodecanoyl-ACP (n-C12:0ACP) + H+ + Malonyl-[acyl-carrier protein] => 3-Oxotetradecanoyl-[acyl-carrier protein] + acyl carrier protein + CO2 in the cytosol. 3-oxoacyl-[acyl-carrier-protein] synthase (n-C14:0) (EC 2.3.1.86), encoded by 537013.3.peg.386 and 537013.3.peg.387 and 537013.3.peg.390.
- 3-Oxotetradecanoyl-[acyl-carrier protein] + H+ + NADPH <=> (R)-3-Hydroxytetradecanoyl-[acyl-carrier protein] + NADP+ in the cytosol. 3-oxoacyl-[acyl-carrier-protein] reductase (n-C14:0) (EC 1.1.1.100, 2.3.1.-, 2.3.1.85), encoded by 537013.3.peg.2375 or 537013.3.peg.389.
- (R)-3-Hydroxytetradecanoyl-[acyl-carrier protein] => H2O + trans-Tetradec-2-enoyl-[acyl-carrier protein] in the cytosol. 3-hydroxyacyl-[acyl-carrier-protein] dehydratase (n-C14:0) (EC 2.3.1.-, 2.3.1.85, 2.3.1.86), encoded by 537013.3.peg.392.
- 10-methyl-undecanoyl-ACP + H+ + Malonyl-[acyl-carrier protein] => 12-methyl-3-oxo-tridecanoyl-ACP + acyl carrier protein + CO2 in the cytosol. 10-methyl-undecanoyl-ACPmalonyl-[acyl-carrier-protein] C-acyltransferase (decarboxylating), encoded by 537013.3.peg.386 and 537013.3.peg.387 and 537013.3.peg.390.
- 12-methyl-3-oxo-tridecanoyl-ACP + H+ + NADPH <=> 12-methyl-3-hydroxy-tridecanoyl-ACP + NADP+ in the cytosol. 12-methyl-3-oxo-tridecanoyl-ACPNADP+ oxidoreductase, encoded by 537013.3.peg.2375 or 537013.3.peg.389.
- 12-methyl-3-hydroxy-tridecanoyl-ACP => 12-methyl-trans-tridec-2-enoyl-ACP + H2O in the cytosol. 12-methyl-3-hydroxy-tridecanoyl-ACP hydro-lyase, encoded by 537013.3.peg.392.
- 10-methyl-dodecanoyl-ACP + H+ + Malonyl-[acyl-carrier protein] => 12-methyl-3-oxo-tetra-decanoyl-ACP + acyl carrier protein + CO2 in the cytosol. 10-methyl-dodecanoyl-ACPmalonyl-[acyl-carrier-protein] C-acyltransferase (decarboxylating), encoded by 537013.3.peg.386 and 537013.3.peg.387 and 537013.3.peg.390.
- 12-methyl-3-oxo-tetra-decanoyl-ACP + H+ + NADPH <=> 12-methyl-3-hydroxy-tetra-decanoyl-ACP + NADP+ in the cytosol. 12-methyl-3-oxo-tetra-decanoyl-ACPNADP+ oxidoreductase, encoded by 537013.3.peg.2375 or 537013.3.peg.389.
- 12-methyl-3-hydroxy-tetra-decanoyl-ACP => 12-methyl-trans-tetra-dec-2-enoyl-ACP + H2O in the cytosol. 12-methyl-3-hydroxy-tetra-decanoyl-ACP hydro-lyase, encoded by 537013.3.peg.392.
- 11-methyl-dodecanoyl-ACP + H+ + Malonyl-[acyl-carrier protein] => 13-methyl-3-oxo-tetra-decanoyl-ACP + acyl carrier protein + CO2 in the cytosol. 11-methyl-dodecanoyl-ACPmalonyl-[acyl-carrier-protein] C-acyltransferase (decarboxylating), encoded by 537013.3.peg.386 and 537013.3.peg.387 and 537013.3.peg.390.
- 13-methyl-3-oxo-tetra-decanoyl-ACP + H+ + NADPH <=> 13-methyl-3-hydroxy-tetra-decanoyl-ACP + NADP+ in the cytosol. 13-methyl-3-oxo-tetra-decanoyl-ACPNADP+ oxidoreductase, encoded by 537013.3.peg.2375 or 537013.3.peg.389.
- 13-methyl-3-hydroxy-tetra-decanoyl-ACP => 13-methyl-trans-tetra-dec-2-enoyl-ACP + H2O in the cytosol. 13-methyl-3-hydroxy-tetra-decanoyl-ACP hydro-lyase, encoded by 537013.3.peg.392.
- Decanoyl-ACP (n-C10:0ACP) + H+ + Malonyl-[acyl-carrier protein] => 3-Oxododecanoyl-[acyl-carrier protein] + acyl carrier protein + CO2 in the cytosol. 3-oxoacyl-[acyl-carrier-protein] synthase (n-C12:0) (EC 2.3.1.86), encoded by 537013.3.peg.386 and 537013.3.peg.387 and 537013.3.peg.390.
- 3-Oxododecanoyl-[acyl-carrier protein] + H+ + NADPH <=> (R)-3-Hydroxydodecanoyl-[acyl-carrier protein] + NADP+ in the cytosol. 3-oxoacyl-[acyl-carrier-protein] reductase (n-C12:0) (EC 1.1.1.100, 2.3.1.-, 2.3.1.85), encoded by 537013.3.peg.2375 or 537013.3.peg.389.
- (R)-3-Hydroxydodecanoyl-[acyl-carrier protein] => H2O + trans-Dodec-2-enoyl-[acyl-carrier protein] in the cytosol. 3-hydroxyacyl-[acyl-carrier-protein] dehydratase (n-C12:0) (EC 2.3.1.-, 2.3.1.85, 2.3.1.86), encoded by 537013.3.peg.392.
- 12-methyl-tridecanoyl-ACP + H+ + Malonyl-[acyl-carrier protein] => 14-methyl-3-oxo-pentadecanoyl-ACP + acyl carrier protein + CO2 in the cytosol. 12-methyl-tridecanoyl-ACPmalonyl-[acyl-carrier-protein] C-acyltransferase (decarboxylating), encoded by 537013.3.peg.386 and 537013.3.peg.387 and 537013.3.peg.390.
- 14-methyl-3-oxo-pentadecanoyl-ACP + H+ + NADPH <=> 14-methyl-3-hydroxy-pentadecanoyl-ACP + NADP+ in the cytosol. 14-methyl-3-oxo-pentadecanoyl-ACPNADP+ oxidoreductase, encoded by 537013.3.peg.2375 or 537013.3.peg.389.
- 14-methyl-3-hydroxy-pentadecanoyl-ACP => 14-methyl-trans-pentadec-2-enoyl-ACP + H2O in the cytosol. 14-methyl-3-hydroxy-pentadecanoyl-ACP hydro-lyase, encoded by 537013.3.peg.392.
- 12-methyl-tetra-decanoyl-ACP + H+ + Malonyl-[acyl-carrier protein] => 14-methyl-3-oxo-hexa-decanoyl-ACP + acyl carrier protein + CO2 in the cytosol. 12-methyl-tetra-decanoyl-ACPmalonyl-[acyl-carrier-protein] C-acyltransferase (decarboxylating), encoded by 537013.3.peg.386 and 537013.3.peg.387 and 537013.3.peg.390.
- 14-methyl-3-oxo-hexa-decanoyl-ACP + H+ + NADPH <=> 14-methyl-3-hydroxy-hexa-decanoyl-ACP + NADP+ in the cytosol. 14-methyl-3-oxo-hexa-decanoyl-ACPNADP+ oxidoreductase, encoded by 537013.3.peg.2375 or 537013.3.peg.389.
- 14-methyl-3-hydroxy-hexa-decanoyl-ACP => 14-methyl-trans-hexa-dec-2-enoyl-ACP + H2O in the cytosol. 14-methyl-3-hydroxy-hexa-decanoyl-ACP hydro-lyase, encoded by 537013.3.peg.392.
- 13-methyl-tetra-decanoyl-ACP + H+ + Malonyl-[acyl-carrier protein] => 15-methyl-3-oxo-hexa-decanoyl-ACP + acyl carrier protein + CO2 in the cytosol. 13-methyl-tetra-decanoyl-ACPmalonyl-[acyl-carrier-protein] C-acyltransferase (decarboxylating), encoded by 537013.3.peg.386 and 537013.3.peg.387 and 537013.3.peg.390.
- 15-methyl-3-oxo-hexa-decanoyl-ACP + H+ + NADPH <=> 15-methyl-3-hydroxy-hexa-decanoyl-ACP + NADP+ in the cytosol. 15-methyl-3-oxo-hexa-decanoyl-ACPNADP+ oxidoreductase, encoded by 537013.3.peg.2375 or 537013.3.peg.389.
- 15-methyl-3-hydroxy-hexa-decanoyl-ACP => 15-methyl-trans-hexa-dec-2-enoyl-ACP + H2O in the cytosol. 15-methyl-3-hydroxy-hexa-decanoyl-ACP hydro-lyase, encoded by 537013.3.peg.392.
- H+ + Malonyl-[acyl-carrier protein] + Myristoyl-ACP (n-C14:0ACP) => 3-Oxohexadecanoyl-[acyl-carrier protein] + acyl carrier protein + CO2 in the cytosol. 3-oxoacyl-[acyl-carrier-protein] synthase (n-C16:0) (EC 2.3.1.86), encoded by 537013.3.peg.386 and 537013.3.peg.387 and 537013.3.peg.390.
- 3-Oxohexadecanoyl-[acyl-carrier protein] + H+ + NADPH <=> R-3-hydroxypalmitoyl-[acyl-carrier protein] + NADP+ in the cytosol. 3-oxoacyl-[acyl-carrier-protein] reductase (n-C16:0) (EC 1.1.1.100, 2.3.1.-, 2.3.1.85), encoded by 537013.3.peg.2375 or 537013.3.peg.389.
- R-3-hydroxypalmitoyl-[acyl-carrier protein] => H2O + trans-Hexadec-2-enoyl-[acyl-carrier protein] in the cytosol. 3-hydroxyacyl-[acyl-carrier-protein] dehydratase (n-C16:0) (EC 2.3.1.-, 2.3.1.85, 2.3.1.86), encoded by 537013.3.peg.392.
- H+ + Malonyl-[acyl-carrier protein] + Palmitoyl-ACP (n-C16:0ACP) => 3-Oxooctadecanoyl-[acyl-carrier protein] + acyl carrier protein + CO2 in the cytosol. 3-oxoacyl-[acyl-carrier-protein] synthase (n-C18:0) (EC 2.3.1.41), encoded by 537013.3.peg.386 and 537013.3.peg.387 and 537013.3.peg.390.
- 3-Oxooctadecanoyl-[acyl-carrier protein] + H+ + NADPH <=> (R)-3-Hydroxyoctadecanoyl-[acyl-carrier protein] + NADP+ in the cytosol. 3-oxoacyl-[acyl-carrier-protein] reductase (n-C18:0) (EC 1.1.1.100), encoded by 537013.3.peg.2375 or 537013.3.peg.389.
- (R)-3-Hydroxyoctadecanoyl-[acyl-carrier protein] => H2O + trans-octadec-2-enoyl-[acyl-carrier protein] in the cytosol. 3-hydroxyacyl-[acyl-carrier-protein] dehydratase (n-C18:0) (EC 2.3.1.-, 4.2.1.-, 4.2.1.61), encoded by 537013.3.peg.392.
- 2-methylpropionyl-ACP,isobutyryl-ACP + H+ + Malonyl-[acyl-carrier protein] => 4-methyl-3-oxo-pentanoyl-ACP + acyl carrier protein + CO2 in the cytosol. 2-methylpropionyl-ACPmalonyl-[acyl-carrier-protein] C-acyltransferase (decarboxylating), encoded by 537013.3.peg.386 and 537013.3.peg.387 and 537013.3.peg.390.
- 4-methyl-3-oxo-pentanoyl-ACP + H+ + NADPH <=> 4-methyl-3-hydroxy-pentanoyl-ACP + NADP+ in the cytosol. 4-methyl-3-oxo-pentanoyl-ACPNADP+ oxidoreductase, encoded by 537013.3.peg.2375 or 537013.3.peg.389.
- 4-methyl-3-hydroxy-pentanoyl-ACP => 4-methyl-trans-pent-2-enoyl-ACP + H2O in the cytosol. 4-methyl-3-hydroxy-pentanoyl-ACP hydro-lyase, encoded by 537013.3.peg.392.
- 3-methylbutanoyl-ACP,isovaleryl-ACP + H+ + Malonyl-[acyl-carrier protein] => 5-methyl-3-oxo-hexanoyl-ACP + acyl carrier protein + CO2 in the cytosol. 3-methylbutanoyl-ACPmalonyl-[acyl-carrier-protein] C-acyltransferase (decarboxylating), encoded by 537013.3.peg.386 and 537013.3.peg.387 and 537013.3.peg.390.
- 5-methyl-3-oxo-hexanoyl-ACP + H+ + NADPH <=> 5-methyl-3-hydroxy-hexanoyl-ACP + NADP+ in the cytosol. 5-methyl-3-oxo-hexanoyl-ACPNADP+ oxidoreductase, encoded by 537013.3.peg.2375 or 537013.3.peg.389.
- 5-methyl-3-hydroxy-hexanoyl-ACP => 5-methyl-trans-hex-2-enoyl-ACP + H2O in the cytosol. 5-methyl-3-hydroxy-hexanoyl-ACP hydro-lyase, encoded by 537013.3.peg.392.
- 2-methylbutanoyl-ACP,2-methylbutyryl-ACP + H+ + Malonyl-[acyl-carrier protein] => 4-methyl-3-oxo-hexanoyl-ACP + acyl carrier protein + CO2 in the cytosol. 4-methyl-3-oxo-hexanoyl-ACPmalonyl-[acyl-carrier-protein] C-acyltransferase (decarboxylating), encoded by 537013.3.peg.386 and 537013.3.peg.387 and 537013.3.peg.390.
- 4-methyl-3-oxo-hexanoyl-ACP + H+ + NADPH <=> 4-methyl-3-hydroxy-hexanoyl-ACP + NADP+ in the cytosol. 4-methyl-3-oxo-hexanoyl-ACPNADP+ oxidoreductase, encoded by 537013.3.peg.2375 or 537013.3.peg.389.
- 4-methyl-3-hydroxy-hexanoyl-ACP => 4-methyl-trans-hex-2-enoyl-ACP + H2O in the cytosol. 4-methyl-3-hydroxy-hexanoyl-ACP hydro-lyase, encoded by 537013.3.peg.392.
- 4-methyl-pentanoyl-ACP + H+ + Malonyl-[acyl-carrier protein] => 6-methyl-3-oxo-heptanoyl-ACP + acyl carrier protein + CO2 in the cytosol. 4-methyl-pentanoyl-ACPmalonyl-[acyl-carrier-protein] C-acyltransferase (decarboxylating), encoded by 537013.3.peg.386 and 537013.3.peg.387 and 537013.3.peg.390.
- 6-methyl-3-oxo-heptanoyl-ACP + H+ + NADPH <=> 6-methyl-3-hydroxy-heptanoyl-ACP + NADP+ in the cytosol. 6-methyl-3-oxo-heptanoyl-ACPNADP+ oxidoreductase, encoded by 537013.3.peg.2375 or 537013.3.peg.389.
- 6-methyl-3-hydroxy-heptanoyl-ACP => 6-methyl-trans-hept-2-enoyl-ACP + H2O in the cytosol. 6-methyl-3-hydroxy-heptanoyl-ACP hydro-lyase, encoded by 537013.3.peg.392.
- 4-methyl-hexanoyl-ACP + H+ + Malonyl-[acyl-carrier protein] => 6-methyl-3-oxo-octanoyl-ACP + acyl carrier protein + CO2 in the cytosol. 4-methyl-hexanoyl-ACPmalonyl-[acyl-carrier-protein] C-acyltransferase (decarboxylating), encoded by 537013.3.peg.386 and 537013.3.peg.387 and 537013.3.peg.390.
- 6-methyl-3-oxo-octanoyl-ACP + H+ + NADPH <=> 6-methyl-3-hydroxy-octanoyl-ACP + NADP+ in the cytosol. 6-methyl-3-oxo-octanoyl-ACPNADP+ oxidoreductase, encoded by 537013.3.peg.2375 or 537013.3.peg.389.
- 6-methyl-3-hydroxy-octanoyl-ACP => 6-methyl-trans-oct-2-enoyl-ACP + H2O in the cytosol. 6-methyl-3-hydroxy-octanoyl-ACP hydro-lyase, encoded by 537013.3.peg.392.
- 5-methyl-hexanoyl-ACP + H+ + Malonyl-[acyl-carrier protein] => 7-methyl-3-oxo-octanoyl-ACP + acyl carrier protein + CO2 in the cytosol. 5-methyl-hexanoyl-ACPmalonyl-[acyl-carrier-protein] C-acyltransferase (decarboxylating), encoded by 537013.3.peg.386 and 537013.3.peg.387 and 537013.3.peg.390.
- 7-methyl-3-oxo-octanoyl-ACP + H+ + NADPH <=> 7-methyl-3-hydroxy-octanoyl-ACP + NADP+ in the cytosol. 7-methyl-3-oxo-octanoyl-ACPNADP+ oxidoreductase, encoded by 537013.3.peg.2375 or 537013.3.peg.389.
- 7-methyl-3-hydroxy-octanoyl-ACP => 7-methyl-trans-oct-2-enoyl-ACP + H2O in the cytosol. 7-methyl-3-hydroxy-octanoyl-ACP hydro-lyase, encoded by 537013.3.peg.392.
- Butyryl-ACP (n-C4:0ACP) + H+ + Malonyl-[acyl-carrier protein] => 3-Oxohexanoyl-[acyl-carrier protein] + acyl carrier protein + CO2 in the cytosol. 3-oxoacyl-[acyl-carrier-protein] synthase (n-C6:0) (EC 2.3.1.86), encoded by 537013.3.peg.386 and 537013.3.peg.387 and 537013.3.peg.390.
- 3-Oxohexanoyl-[acyl-carrier protein] + H+ + NADPH <=> (R)-3-Hydroxyhexanoyl-[acyl-carrier protein] + NADP+ in the cytosol. 3-oxoacyl-[acyl-carrier-protein] reductase (n-C6:0) (EC 1.1.1.100, 2.3.1.-, 2.3.1.85), encoded by 537013.3.peg.2375 or 537013.3.peg.389.
- (R)-3-Hydroxyhexanoyl-[acyl-carrier protein] => H2O + trans-Hex-2-enoyl-[acyl-carrier protein] in the cytosol. 3-hydroxyacyl-[acyl-carrier-protein] dehydratase (n-C6:0) (EC 2.3.1.-, 2.3.1.85, 2.3.1.86), encoded by 537013.3.peg.392.
- 6-methyl-heptanoyl-ACP + H+ + Malonyl-[acyl-carrier protein] => 8-methyl-3-oxo-nonanoyl-ACP + acyl carrier protein + CO2 in the cytosol. 6-methyl-heptanoyl-ACPmalonyl-[acyl-carrier-protein] C-acyltransferase (decarboxylating), encoded by 537013.3.peg.386 and 537013.3.peg.387 and 537013.3.peg.390.
- 8-methyl-3-oxo-nonanoyl-ACP + H+ + NADPH <=> 8-methyl-3-hydroxy-nonanoyl-ACP + NADP+ in the cytosol. 8-methyl-3-oxo-nonanoyl-ACPNADP+ oxidoreductase, encoded by 537013.3.peg.2375 or 537013.3.peg.389.
- 8-methyl-3-hydroxy-nonanoyl-ACP => 8-methyl-trans-non-2-enoyl-ACP + H2O in the cytosol. 8-methyl-3-hydroxy-nonanoyl-ACP hydro-lyase, encoded by 537013.3.peg.392.
- 6-methyl-octanoyl-ACP + H+ + Malonyl-[acyl-carrier protein] => 8-methyl-3-oxo-decanoyl-ACP + acyl carrier protein + CO2 in the cytosol. 6-methyl-octanoyl-ACPmalonyl-[acyl-carrier-protein] C-acyltransferase (decarboxylating), encoded by 537013.3.peg.386 and 537013.3.peg.387 and 537013.3.peg.390.
- 8-methyl-3-oxo-decanoyl-ACP + H+ + NADPH <=> 8-methyl-3-hydroxy-decanoyl-ACP + NADP+ in the cytosol. 8-methyl-3-oxo-decanoyl-ACPNADP+ oxidoreductase, encoded by 537013.3.peg.2375 or 537013.3.peg.389.
- 8-methyl-3-hydroxy-decanoyl-ACP => 8-methyl-trans-dec-2-enoyl-ACP + H2O in the cytosol. 8-methyl-3-hydroxy-decanoyl-ACP hydro-lyase, encoded by 537013.3.peg.392.
- 7-methyl-octanoyl-ACP + H+ + Malonyl-[acyl-carrier protein] => 9-methyl-3-oxo-decanoyl-ACP + acyl carrier protein + CO2 in the cytosol. 7-methyl-octanoyl-ACPmalonyl-[acyl-carrier-protein] C-acyltransferase (decarboxylating), encoded by 537013.3.peg.386 and 537013.3.peg.387 and 537013.3.peg.390.
- 9-methyl-3-oxo-decanoyl-ACP + H+ + NADPH <=> 9-methyl-3-hydroxy-decanoyl-ACP + NADP+ in the cytosol. 9-methyl-3-oxo-decanoyl-ACPNADP+ oxidoreductase, encoded by 537013.3.peg.2375 or 537013.3.peg.389.
- 9-methyl-3-hydroxy-decanoyl-ACP => 9-methyl-trans-dec-2-enoyl-ACP + H2O in the cytosol. 9-methyl-3-hydroxy-decanoyl-ACP hydro-lyase, encoded by 537013.3.peg.392.
- H+ + Hexanoyl-ACP (n-C6:0ACP) + Malonyl-[acyl-carrier protein] => 3-Oxooctanoyl-[acyl-carrier protein] + acyl carrier protein + CO2 in the cytosol. 3-oxoacyl-[acyl-carrier-protein] synthase (n-C8:0) (EC 2.3.1.86), encoded by 537013.3.peg.386 and 537013.3.peg.387 and 537013.3.peg.390.
- 3-Oxooctanoyl-[acyl-carrier protein] + H+ + NADPH <=> (R)-3-Hydroxyoctanoyl-[acyl-carrier protein] + NADP+ in the cytosol. 3-oxoacyl-[acyl-carrier-protein] reductase (n-C8:0) (EC 1.1.1.100, 2.3.1.-, 2.3.1.85), encoded by 537013.3.peg.2375 or 537013.3.peg.389.
- (R)-3-Hydroxyoctanoyl-[acyl-carrier protein] => H2O + trans-Oct-2-enoyl-[acyl-carrier protein] in the cytosol. 3-hydroxyacyl-[acyl-carrier-protein] dehydratase (n-C8:0) (EC 2.3.1.-, 2.3.1.85, 2.3.1.86), encoded by 537013.3.peg.392.
- 8-methyl-decanoyl-ACP + H+ + Malonyl-[acyl-carrier protein] => 10-methyl-3-oxo-dodecanoyl-ACP + acyl carrier protein + CO2 in the cytosol. 8-methyl-decanoyl-ACPmalonyl-[acyl-carrier-protein] C-acyltransferase (decarboxylating), encoded by 537013.3.peg.386 and 537013.3.peg.387 and 537013.3.peg.390.
- 10-methyl-3-oxo-dodecanoyl-ACP + H+ + NADPH <=> 10-methyl-3-hydroxy-dodecanoyl-ACP + NADP+ in the cytosol. 10-methyl-3-oxo-dodecanoyl-ACPNADP+ oxidoreductase, encoded by 537013.3.peg.2375 or 537013.3.peg.389.
- 10-methyl-3-hydroxy-dodecanoyl-ACP => 10-methyl-trans-dodec-2-enoyl-ACP + H2O in the cytosol. 10-methyl-3-hydroxy-dodecanoyl-ACP hydro-lyase, encoded by 537013.3.peg.392.
- 8-methyl-nonanoyl-ACP + H+ + Malonyl-[acyl-carrier protein] => 10-methyl-3-oxo-undecanoyl-ACP + acyl carrier protein + CO2 in the cytosol. 8-methyl-nonanoyl-ACPmalonyl-[acyl-carrier-protein] C-acyltransferase (decarboxylating), encoded by 537013.3.peg.386 and 537013.3.peg.387 and 537013.3.peg.390.
- 10-methyl-3-oxo-undecanoyl-ACP + H+ + NADPH <=> 10-methyl-3-hydroxy-undecanoyl-ACP + NADP+ in the cytosol. 10-methyl-3-oxo-undecanoyl-ACPNADP+ oxidoreductase, encoded by 537013.3.peg.2375 or 537013.3.peg.389.
- 10-methyl-3-hydroxy-undecanoyl-ACP => 10-methyl-trans-undec-2-enoyl-ACP + H2O in the cytosol. 10-methyl-3-hydroxy-undecanoyl-ACP hydro-lyase, encoded by 537013.3.peg.392.
- 9-methyl-decanoyl-ACP + H+ + Malonyl-[acyl-carrier protein] => 11-methyl-3-oxo-dodecanoyl-ACP + acyl carrier protein + CO2 in the cytosol. 9-methyl-decanoyl-ACPmalonyl-[acyl-carrier-protein] C-acyltransferase (decarboxylating), encoded by 537013.3.peg.386 and 537013.3.peg.387 and 537013.3.peg.390.
- 11-methyl-3-oxo-dodecanoyl-ACP + H+ + NADPH <=> 11-methyl-3-hydroxy-dodecanoyl-ACP + NADP+ in the cytosol. 11-methyl-3-oxo-dodecanoyl-ACPNADP+ oxidoreductase, encoded by 537013.3.peg.2375 or 537013.3.peg.389.
- 11-methyl-3-hydroxy-dodecanoyl-ACP => 11-methyl-trans-dodec-2-enoyl-ACP + H2O in the cytosol. 11-methyl-3-hydroxy-dodecanoyl-ACP hydro-lyase, encoded by 537013.3.peg.392.
- Acetyl-ACP + H+ + Malonyl-[acyl-carrier protein] => acyl carrier protein + Acetoacetyl-ACP + CO2 in the cytosol. beta-ketoacyl-ACP synthase (EC 2.3.1.-, 2.3.1.179, 2.3.1.180), encoded by 537013.3.peg.386 and 537013.3.peg.387 and 537013.3.peg.390.
- Acetoacetyl-ACP + H+ + NADPH <=> (3R)-3-Hydroxyacyl-[acyl-carrier protein] + NADP+ in the cytosol. 3-oxoacyl-[acyl-carrier-protein] reductase (n-C4:0) (EC 1.1.1.100), encoded by 537013.3.peg.2375 or 537013.3.peg.389.
- (3R)-3-Hydroxyacyl-[acyl-carrier protein] => But-2-enoyl-[acyl-carrier protein] + H2O in the cytosol. 3-hydroxyacyl-[acyl-carrier-protein] dehydratase (n-C4:0) (EC 4.2.1.58), encoded by 537013.3.peg.392.
- 2 H+ + Malonyl-[acyl-carrier protein] + Myristoyl-ACP (n-C14:0ACP) + NADPH => R-3-hydroxypalmitoyl-[acyl-carrier protein] + acyl carrier protein + CO2 + NADP+ in the cytosol. 3-hydroxy-palmetoyl-ACP synthesis, no gene assigned.

Genes: 537013.3.peg.392, 537013.3.peg.2375, 537013.3.peg.389, 537013.3.peg.386, 537013.3.peg.387, 537013.3.peg.390